Polyamine Metabolism in Yersinia pestis Pestoides F
Subsystem of Yersinia_pestis_Pestoides_F_SEED_model (yw595/SEED), a genome-scale metabolic model of Yersinia pestis Pestoides F. It holds 7 reactions and 9 genes.

- L-Arginine + H+ → CO2 + Agmatine in the cytosol. L-Arginine carboxy-lyase (EC 4.1.1.19), encoded by (peg.2498 and peg.2500) or (peg.745).
- H2O + Agmatine → NH3 + N-Carbamoylputrescine in the cytosol. Agmatine iminohydrolase (EC 3.5.3.12), encoded by peg.734.
- H2O + 2 H+ + N-Carbamoylputrescine → CO2 + NH3 + Putrescine in the cytosol. N-Carbamoylputrescine amidohydrolase (EC 3.5.1.53), encoded by peg.735.
- Putrescine + S-Adenosylmethioninamine ⇌ H+ + 5-Methylthioadenosine + Spermidine in the cytosol. S-Adenosylmethioninamine:putrescine 3-aminopropyltransferase (EC 2.5.1.16), encoded by peg.2913.
- H2O + 5-Methylthioadenosine ⇌ Adenine + 5-Methylthio-D-ribose in the cytosol. Methylthioadenosine methylthioribohydrolase (EC 3.2.2.9), encoded by peg.2941.
- S-Adenosyl-L-methionine + H+ → CO2 + S-Adenosylmethioninamine in the cytosol. S-Adenosyl-L-methionine carboxy-lyase (EC 4.1.1.50), encoded by peg.2912.
- Ornithine + H+ → CO2 + Putrescine in the cytosol. L-Ornithine carboxy-lyase (EC 4.1.1.17), encoded by peg.711.